bin13.mdl (vicru93/Community-scale-metabolic-modelling-in-AD): archaetidylserine and archaetidylethanolamine biosynthesis
Organism: an organism or community that the file does not name
6 reactions and 15 genes.
The model file names no subsystems; reactions are grouped by the subsystem or pathway that their identifiers have in BiGG, VMH, KEGG or MetaCyc, so a group may be only a fragment of its pathway.

- Geranylgeranyl diphosphate + DL-Glyceryl 1-phosphate -> PPi + H+ + 3-(O-geranylgeranyl)-sn-glycerol 1-phosphate in the cytosol. prenyltransferase (EC 2.5.1.41), encoded by bin13.fa_assembly.RAST.CDS.2827 and bin13.fa_assembly.RAST.CDS.2827_mRNA. Rhea 23405.
- CTP + (2S)-2,3-bis{[(3R,7R,11R)-3,7,11,15-tetramethylhexadecyl]oxy}propyl phosphate <-> PPi + 5'-O-[({[(2S)-2,3-bis{[(3R,7R,11R)-3,7,11,15-tetramethylhexadecyl]oxy}propoxy]phosphinato}oxy)phosphinato]cytidine in the cytosol. [c0] (EC 2.7.7.67), encoded by bin13.fa_assembly.RAST.CDS.2525_mRNA and bin13.fa_assembly.RAST.CDS.2525. MetaNetX MNXR118669.
- L-Serine + 5'-O-[({[(2S)-2,3-bis{[(3R,7R,11R)-3,7,11,15-tetramethylhexadecyl]oxy}propoxy]phosphinato}oxy)phosphinato]cytidine -> CMP + H+ + (2S,8S,13R,17R,21R)-2-azaniumyl-13,17,21,25-tetramethyl-5-oxido-8-{[(3R,7R,11R)-3,7,11,15-tetramethylhexadecyl]oxy}-4,6,10-trioxa-5-phosphahexacosan-1-oate 5-oxide in the cytosol. [c0] (EC 2.7.8.38), encoded by bin13.fa_assembly.RAST.CDS.1616 and bin13.fa_assembly.RAST.CDS.1616_mRNA. Rhea 37368; MetaNetX MNXR118671.
- H+ + (2S,8S,13R,17R,21R)-2-azaniumyl-13,17,21,25-tetramethyl-5-oxido-8-{[(3R,7R,11R)-3,7,11,15-tetramethylhexadecyl]oxy}-4,6,10-trioxa-5-phosphahexacosan-1-oate 5-oxide -> CO2 + 2,3-O-phytanyl-sn-glycero-1-phosphoethanolamine in the cytosol. [c0], encoded by bin13.fa_assembly.RAST.CDS.1615.
- H+ + (2S,8S,12E,16E,20E)-2-azaniumyl-13,17,21,25-tetramethyl-5-oxido-8-{[(2E,6E,10E)-3,7,11,15-tetramethylhexadeca-2,6,10,14-tetraen-1-yl]oxy}-4,6,10-trioxa-5-phosphahexacosa-12,16,20,24-tetraen-1-oate 5-oxide -> CO2 + 2,3-bis-O-geranylgeranyl-sn-glycero-1-phosphoethanolamine in the cytosol. archaetidylserine decarboxylase, encoded by bin13.fa_assembly.RAST.CDS.1615. Rhea 51489; MetaNetX MNXR116596.
- 16 Oxidized-ferredoxins + (2S)-2,3-bis{[(3R,7R,11R)-3,7,11,15-tetramethylhexadecyl]oxy}propyl phosphate <-> 16 H+ + 2,3-Bis-O-(geranylgeranyl)glycerol 1-phosphate + 16 Reduced-ferredoxins in the cytosol. [c0], encoded by bin13.fa_assembly.RAST.CDS.2219_mRNA and bin13.fa_assembly.RAST.CDS.435 and bin13.fa_assembly.RAST.CDS.2960 and bin13.fa_assembly.RAST.CDS.2220_mRNA and bin13.fa_assembly.RAST.CDS.435_mRNA and bin13.fa_assembly.RAST.CDS.2960_mRNA and bin13.fa_assembly.RAST.CDS.2220 and bin13.fa_assembly.RAST.CDS.2219. Rhea 36161; MetaNetX MNXR118668.

Genes: bin13.fa_assembly.RAST.CDS.2827, bin13.fa_assembly.RAST.CDS.2827_mRNA, bin13.fa_assembly.RAST.CDS.2525_mRNA, bin13.fa_assembly.RAST.CDS.2525, bin13.fa_assembly.RAST.CDS.1616, bin13.fa_assembly.RAST.CDS.1616_mRNA, bin13.fa_assembly.RAST.CDS.1615, bin13.fa_assembly.RAST.CDS.2219_mRNA, bin13.fa_assembly.RAST.CDS.435, bin13.fa_assembly.RAST.CDS.2960, bin13.fa_assembly.RAST.CDS.2220_mRNA, bin13.fa_assembly.RAST.CDS.435_mRNA, bin13.fa_assembly.RAST.CDS.2960_mRNA, bin13.fa_assembly.RAST.CDS.2220, bin13.fa_assembly.RAST.CDS.2219